Path2Models BMID000000141480: Lipoic acid metabolism
Organism: Bordetella pertussis (strain CS)
6 reactions and 3 genes.
The model assigns no subsystems; reactions are grouped by the KEGG pathway of their KEGG reaction, so a group may be only a fragment of its pathway. Arrows are two-way because the pipeline did not curate directions.

- AMP + a [lipoyl-carrier protein] N6-lipoyl-L-lysine ⇌ lipoyl-AMP(1-) + apoprotein in the intracellular. R07771 (EC 2.7.7.63), encoded by BPTD_1287. KEGG R07771.
- H(+) + lipoate + ATP ⇌ diphosphate(3-) + lipoyl-AMP(1-) in the intracellular. ATP:lipoate adenylyltransferase (EC 2.7.7.63), encoded by BPTD_1287. KEGG R07770.
- holo-[acyl-carrier protein] + a [lipoyl-carrier protein] N6-lipoyl-L-lysine ⇌ Lipoyl-[acp] + apoprotein in the intracellular. lipoyl-[acp]:protein N6-lipoyltransferase (EC 2.3.1.181), encoded by BPTD_0103. KEGG R07769.
- 2 5'-deoxyadenosine + 2 L-methionine zwitterion + Lipoyl-[acp] ⇌ 2 S-adenosyl-L-methionine + 2 a sulfur acceptor + octanoyl-[acyl-carrier protein] in the intracellular. octanoyl-[acp]:sulfur sulfurtransferase (EC 2.8.1.8), encoded by BPTD_0104. KEGG R07768.
- 2 5'-deoxyadenosine + 2 L-methionine zwitterion + a [lipoyl-carrier protein] N6-lipoyl-L-lysine ⇌ 2 S-adenosyl-L-methionine + Protein N6-(octanoyl)lysine + 2 a sulfur acceptor in the intracellular. protein N6-(octanoyl)lysine:sulfur sulfurtransferase (EC 2.8.1.8), encoded by BPTD_0104. KEGG R07767.
- apoprotein + octanoyl-[acyl-carrier protein] ⇌ Protein N6-(octanoyl)lysine + holo-[acyl-carrier protein] in the intracellular. octanoyl-[acp]:protein N6-octanoyltransferase (EC 2.3.1.181), encoded by BPTD_0103. KEGG R07766.